One subsystem of Lactobacillus plantarum subsp. plantarum strain TS12 (Tjmoutinho/Lactobacillus), a genome-scale metabolic model of Lactiplantibacillus plantarum subsp. plantarum: 3 reactions and 3 genes.
The model file names no subsystems; reactions are grouped by the subsystem or pathway that their identifiers have in BiGG, VMH, KEGG or MetaCyc, so a group may be only a fragment of its pathway.

1. CTP:ethanolamine-phosphate cytidylyltransferase, EC 2.7.7.14
   CTP + Ciliatine <-> PPi + H+ + CMPciliatine  (cytosol)
   Genes: 337330_._18_._peg_._894

2. (2-Aminoethyl)phosphonate:pyruvate aminotransferase, EC 2.6.1.37
   Pyruvate + Ciliatine <-> L-Alanine + Phosphonoacetaldehyde  (cytosol)
   Genes: 337330_._18_._peg_._2736

3. 2-Phosphonoacetaldehyde phosphonohydrolase, EC 3.11.1.1
   H2O + Phosphonoacetaldehyde -> Phosphate + H+ + Acetaldehyde  (cytosol)
   Genes: 337330_._18_._peg_._2737

Subsystem: Phosphonate and phosphinate metabolism